One subsystem of Path2Models BMID000000142652, a genome-scale metabolic model of Helicobacter pylori (strain F16): 3 reactions and 4 genes.
The model assigns no subsystems; reactions are grouped by the KEGG pathway of their KEGG reaction, so a group may be only a fragment of its pathway. Arrows are two-way because the pipeline did not curate directions.

1. Acetyl-CoA:acetyl-CoA C-acetyltransferase, EC 2.3.1.16, 2.3.1.9
   CoA + acetoacetyl-CoA(4-) <=> 2 acetyl-CoA(4-)  (intracellular)
   Genes: HPF16_0702
   KEGG R00238

2. R02670, EC 1.11.1.21, 1.11.1.6
   2 H(+) + 2 hydrogen peroxide + 2 superoxide + Cinnavalininate <=> 2 3-hydroxyanthranilate + 4 dioxygen  (intracellular)
   Genes: HPF16_0480 or HPF16_0489
   KEGG R02670

3. Indole-3-acetamide amidohydrolase, EC 3.5.1.4
   H2O + indole-3-acetamide <=> NH4(+) + indole-3-acetate  (intracellular)
   Genes: HPF16_0302
   KEGG R03096

Genes: HPF16_0702, HPF16_0480, HPF16_0489, HPF16_0302

Subsystem: Tryptophan metabolism